iIA409_La_W_Cu_mxalafor_bd_faeii_unbd (mkulyashov/20ZR_CS_GSM_model_mSystems): Biosynthesis of steroids
Organism: an organism or community that the file does not name
4 reactions and 5 genes.
The model file names no subsystems; reactions are grouped by the subsystem or pathway that their identifiers have in BiGG, VMH, KEGG or MetaCyc, so a group may be only a fragment of its pathway.

reaction | equation | compartment | EC | gene rule | PMID
DXS: 1-deoxy-d-xylulose-5-phosphate synthase | H+ + D-glyceraldehyde 3-phosphate + pyruvate → CO2 + 1-deoxy-D-xylulose 5-phosphate | cytosol | 2.2.1.7 | MEALZ_1323 or MEALZ_3091 | -
DXRI: 1-deoxy-d-xylulose 5-phosphate reductoisomerase | H+ + NADPH + 1-deoxy-D-xylulose 5-phosphate → NADP+ + 2-C-methyl-D-erythritol-4-phosphate | cytosol | 1.1.1.267 | MEALZ_2956 | -
CMK: 4-diphosphocytidyl-2-C-methyl-d-erythritol kinase | ATP + 4-(cytidine 5'-diphospho)-2-C-methyl-D-erythritol → H+ + ADP + 2-phospho-4-(cytidine 5'-diphospho)-2-C-methyl-D-erythritol | cytosol | 2.7.1.148 | MEALZ_3370 | -
HDS: 4-hydroxy-3-methylbut-2-en-1-yl diphosphate synthase | 2-C-methyl-D-erythritol-2,4-cyclodiphosphate + 2 a reduced ferredoxin → H2O + 3 H+ + 2 an oxidized ferredoxin + 1-hydroxy-2-methyl-2-(E)-butenyl 4-diphosphate | cytosol | 1.17.4.3 | MEALZ_1706 | -

Genes: MEALZ_1323, MEALZ_3091, MEALZ_2956, MEALZ_3370, MEALZ_1706